AGORA2 Yersinia pseudotuberculosis PB1: Zeatin biosynthesis
Organism: Yersinia pseudotuberculosis PB1
3 reactions and 4 genes.

1. 2-Isopentenyl-diphosphate:ATP delta2-isopentenyltransferase (2IPDPIPT)
   ATP + Dimethylallyl diphosphate + proton <=> Isopentenyladenosine-5-triphosphate + Diphosphate  (cytosol)
   Genes: BZ16_RS20710 or folP

2. O-Acetyl-L-serine acetate-lyase (adding N6-substituted adenine) (ASAL)
   O-Acetyl-L-serine + trans-Zeatin <=> Acetate + proton + Lupinate  (cytosol)
   Genes: EL213_RS08560 or aroG

3. 2-Isopentenyl-diphosphate:ADP delta2-isopentenyltransferase (IPDPIPT)
   ADP + Dimethylallyl diphosphate + proton <=> Isopnetenyladenosine-5-diphosphate + Diphosphate  (cytosol)
   Genes: BZ16_RS20710 or folP